# Biosynthesis of nucleotide sugars - Fontisphaera persica
KEGG pathway fpes01250
Organism: Fontisphaera persica (Prokaryotes > Bacteria > Verrucomicrobiota > Fontisphaera)
The steps and any description are KEGG's general ones. This genome's genes are matched to them by orthology.
Class: Pathway map

CMP-KDO biosynthesis, ribulose-5P => CMP-KDO (module M00063, complete in this genome):
1) D-Ribulose 5-phosphate => D-Arabinose 5-phosphate. D-Arabinose 5-phosphate <=> D-Ribulose 5-phosphate (R01530, EC 5.3.1.13). Catalysed by arabinose-5-phosphate isomerase: NXS98_01960.
2) D-Arabinose 5-phosphate => 3-Deoxy-D-manno-octulosonate 8-phosphate. 3-Deoxy-D-manno-octulosonate 8-phosphate + Orthophosphate <=> Phosphoenolpyruvate + D-Arabinose 5-phosphate + H2O (R03254, EC 2.5.1.55). Catalysed by 2-dehydro-3-deoxyphosphooctonate aldolase (KDO 8-P synthase): kdsA (NXS98_02135).
3) 3-Deoxy-D-manno-octulosonate 8-phosphate => 3-Deoxy-D-manno-octulosonate. 3-Deoxy-D-manno-octulosonate 8-phosphate + H2O <=> 3-Deoxy-D-manno-octulosonate + Orthophosphate (R03350, EC 3.1.3.45). Catalysed by 3-deoxy-D-manno-octulosonate 8-phosphate phosphatase (KDO 8-P phosphatase): NXS98_02140.
4) 3-Deoxy-D-manno-octulosonate => CMP-3-deoxy-D-manno-octulosonate. CTP + 3-Deoxy-D-manno-octulosonate <=> Diphosphate + CMP-3-deoxy-D-manno-octulosonate (R03351, EC 2.7.7.38). Catalysed by 3-deoxy-manno-octulosonate cytidylyltransferase (CMP-KDO synthetase): kdsB (NXS98_05615).

dTDP-L-Rha biosynthesis, Glc-1P => dTDP-L-Rha (module M00793, complete in this genome):
1) D-Glucose 1-phosphate => dTDP-glucose. dTTP + D-Glucose 1-phosphate <=> Diphosphate + dTDP-glucose (R02328, EC 2.7.7.24). Catalysed by glucose-1-phosphate thymidylyltransferase: rfbA (NXS98_00795).
2) dTDP-glucose => dTDP-4-oxo-6-deoxy-D-glucose. dTDP-glucose <=> dTDP-4-oxo-6-deoxy-D-glucose + H2O (R06513, EC 4.2.1.46). Catalysed by dTDP-glucose 4,6-dehydratase: rfbB (NXS98_02395), NXS98_13490.
3) dTDP-4-oxo-6-deoxy-D-glucose <=> dTDP-4-dehydro-beta-L-rhamnose (R06514, EC 5.1.3.13). Catalysed by dTDP-4-dehydrorhamnose 3,5-epimerase: rfbC (NXS98_00805), rfbC (NXS98_14735).
4) dTDP-4-dehydro-beta-L-rhamnose => dTDP-L-rhamnose. dTDP-L-rhamnose + NADP+ <=> dTDP-4-dehydro-beta-L-rhamnose + NADPH + H+ (R02777, EC 1.1.1.133). Catalysed by dTDP-4-dehydrorhamnose reductase: rfbD (NXS98_00810), NXS98_06765.

GDP-Man biosynthesis, Fru-6P => GDP-Man (module M01000, complete in this genome):
1) D-Fructose 6-phosphate <=> D-Mannose 6-phosphate. D-Mannose 6-phosphate <=> D-Fructose 6-phosphate (R00772, EC 5.3.1.8). Catalysed by mannose-6-phosphate isomerase: NXS98_06665.
2) D-Mannose 6-phosphate <=> D-Mannose 1-phosphate (R01818, EC 5.4.2.8). Catalysed by phosphomannomutase: NXS98_17320.
3) D-Mannose 1-phosphate => GDP-mannose. GTP + D-Mannose 1-phosphate <=> Diphosphate + GDP-mannose (R00885, EC 2.7.7.13). Catalysed by mannose-1-phosphate guanylyltransferase: NXS98_15780.

UDP-Gal biosynthesis, Gal => UDP-Gal (module M00554, complete in this genome):
1) alpha-D-Galactose => alpha-D-Galactose 1-phosphate. ATP + alpha-D-Galactose <=> ADP + alpha-D-Galactose 1-phosphate (R01092, EC 2.7.1.6). Catalysed by galactokinase: NXS98_01040, galK (NXS98_04215).
2) alpha-D-Galactose 1-phosphate => UDP-alpha-D-galactose. UDP-glucose + alpha-D-Galactose 1-phosphate <=> D-Glucose 1-phosphate + UDP-alpha-D-galactose (R00955, EC 2.7.7.12). Catalysed by UDPglucose--hexose-1-phosphate uridylyltransferase: NXS98_04210.

UDP-GlcA/GalA biosynthesis, UDP-Glc => UDP-GlcA => UDP-GalA (module M00999, complete in this genome):
1) UDP-glucose => UDP-glucuronate. UDP-glucose + H2O + 2 NAD+ <=> UDP-glucuronate + 2 NADH + 2 H+ (R00286, EC 1.1.1.22). Catalysed by UDPglucose 6-dehydrogenase: NXS98_00370.
2) UDP-glucuronate <=> UDP-D-galacturonate (R01385, EC 5.1.3.6). Catalysed by UDP-glucuronate 4-epimerase: NXS98_00350.

UDP-MurNAc biosynthesis, Fru-6P => UDP-MurNAc (module M00995, partly present):
1) D-Fructose 6-phosphate => D-Glucosamine 6-phosphate. L-Glutamine + D-Fructose 6-phosphate <=> L-Glutamate + D-Glucosamine 6-phosphate (R00768, EC 2.6.1.16). Catalysed by glutamine---fructose-6-phosphate transaminase (isomerizing): glmS (NXS98_11030).
2) D-Glucosamine 6-phosphate => alpha-D-Glucosamine 1-phosphate. alpha-D-Glucosamine 1-phosphate <=> D-Glucosamine 6-phosphate (R02060, EC 5.4.2.10). Catalysed by phosphoglucosamine mutase: glmM (NXS98_11360).
3) alpha-D-Glucosamine 1-phosphate => N-Acetyl-alpha-D-glucosamine 1-phosphate. Acetyl-CoA + alpha-D-Glucosamine 1-phosphate <=> CoA + N-Acetyl-alpha-D-glucosamine 1-phosphate (R05332, EC 2.3.1.157). Catalysed by glucosamine-1-phosphate N-acetyltransferase: NXS98_01740.
4) N-Acetyl-alpha-D-glucosamine 1-phosphate => UDP-N-acetyl-alpha-D-glucosamine. Reaction R00416. No gene is listed for this step.
5) UDP-N-acetyl-alpha-D-glucosamine => UDP-N-acetyl-3-(1-carboxyvinyl)-D-glucosamine. Phosphoenolpyruvate + UDP-N-acetyl-alpha-D-glucosamine <=> UDP-N-acetyl-3-(1-carboxyvinyl)-D-glucosamine + Orthophosphate (R00660, EC 2.5.1.7). Catalysed by UDP-N-acetylglucosamine 1-carboxyvinyltransferase: murA (NXS98_12715).
6) UDP-N-acetyl-3-(1-carboxyvinyl)-D-glucosamine => UDP-N-acetylmuramate. UDP-N-acetylmuramate + NAD+ <=> UDP-N-acetyl-3-(1-carboxyvinyl)-D-glucosamine + NADH + H+ (R03191, EC 1.3.1.98). Catalysed by UDP-N-acetylmuramate dehydrogenase: murB (NXS98_02830). Alternatively: UDP-N-acetylmuramate + NADP+ <=> UDP-N-acetyl-3-(1-carboxyvinyl)-D-glucosamine + NADPH + H+ (R03192, EC 1.3.1.98). Catalysed by UDP-N-acetylmuramate dehydrogenase: murB.

ADP-LDmanHep biosynthesis, sedoheptulose-7P => ADP-LDmanHep (module M00064, partly present):
1) Sedoheptulose 7-phosphate <=> D-glycero-beta-D-manno-Heptose 7-phosphate (R05645, EC 5.3.1.28). Catalysed by D-sedoheptulose 7-phosphate isomerase: NXS98_13260.
2) D-glycero-beta-D-manno-Heptose 7-phosphate => D-glycero-beta-D-manno-Heptose 1,7-bisphosphate. ATP + D-glycero-beta-D-manno-Heptose 7-phosphate <=> ADP + D-glycero-beta-D-manno-Heptose 1,7-bisphosphate (R05646, EC 2.7.1.167). Catalysed by D-glycero-beta-D-manno-heptose-7-phosphate kinase: rfaE1 (NXS98_12500).
3) D-glycero-beta-D-manno-Heptose 1,7-bisphosphate => D-glycero-beta-D-manno-Heptose 1-phosphate. D-glycero-beta-D-manno-Heptose 1,7-bisphosphate + H2O <=> D-glycero-beta-D-manno-Heptose 1-phosphate + Orthophosphate (R05647, EC 3.1.3.82). Catalysed by D-glycero-D-manno-heptose 1,7-bisphosphate phosphatase: NXS98_01640, NXS98_14960.
4) D-glycero-beta-D-manno-Heptose 1-phosphate => ADP-D-glycero-beta-D-manno-heptose. ATP + D-glycero-beta-D-manno-Heptose 1-phosphate <=> Diphosphate + ADP-D-glycero-beta-D-manno-heptose (R05644, EC 2.7.7.70). Catalysed by D-glycero-beta-D-manno-heptose 1-phosphate adenylyltransferase: NXS98_05065.
5) ADP-D-glycero-beta-D-manno-heptose => ADP-L-glycero-beta-D-manno-heptose. Reaction R05176. No gene is listed for this step.

CDP-Tyv biosynthesis, Glc-1P => CDP-Par => CDP-Tyv (module M01029, partly present):
1) D-Glucose 1-phosphate => CDP-glucose. CTP + D-Glucose 1-phosphate <=> Diphosphate + CDP-glucose (R00956, EC 2.7.7.33). Catalysed by glucose-1-phosphate cytidylyltransferase: rfbF (NXS98_14720).
2) CDP-glucose => CDP-4-dehydro-6-deoxy-D-glucose. CDP-glucose <=> CDP-4-dehydro-6-deoxy-D-glucose + H2O (R02426, EC 4.2.1.45). Catalysed by CDP-glucose 4,6-dehydratase: rfbG (NXS98_14725).
3) CDP-4-dehydro-6-deoxy-D-glucose => CDP-4-dehydro-3,6-dideoxy-D-glucose. Reaction R03391 or R03392. No gene is listed for this step.
4) CDP-4-dehydro-3,6-dideoxy-D-glucose => CDP-3,6-dideoxy-D-glucose. Reaction R04265. No gene is listed for this step.
5) CDP-3,6-dideoxy-D-glucose <=> CDP-3,6-dideoxy-D-mannose (R04266, EC 5.1.3.10). Catalysed by CDP-paratose 2-epimerase: NXS98_17480.

UDP-GalNAcA biosynthesis, UDP-GlcNAc => UDP-GalNAcA (module M01036, partly present):
1) UDP-N-acetyl-alpha-D-glucosamine => UDP-N-acetyl-2-amino-2-deoxy-D-glucuronate. UDP-N-acetyl-alpha-D-glucosamine + 2 NAD+ + H2O <=> UDP-N-acetyl-2-amino-2-deoxy-D-glucuronate + 2 NADH + 2 H+ (R00421, EC 1.1.1.136). Catalysed by UDP-N-acetyl-D-glucosamine dehydrogenase: NXS98_15865.
2) UDP-N-acetyl-2-amino-2-deoxy-D-glucuronate <=> UDP-N-acetyl-D-galactosaminuronic acid (R08706, EC 5.1.3.45). Catalysed by UDP-N-acetylglucosamine/UDP-N-acetyl-alpha-D-glucosaminouronate 4-epimerase: NXS98_05630.
3) From the substrate of step 1: UDP-N-acetyl-alpha-D-glucosamine <=> UDP-N-acetyl-D-galactosamine (R00418, EC 5.1.3.7). Catalysed by UDP-N-acetylglucosamine/UDP-N-acetyl-alpha-D-glucosaminouronate 4-epimerase: NXS98_05630.
4) UDP-N-acetyl-D-galactosamine => UDP-N-acetyl-D-galactosaminuronic acid. Reaction R06894. No gene is listed for this step.

UDP-Glc biosynthesis, Glc => UDP-Glc (module M00549, partly present):
1) alpha-D-Glucose => alpha-D-Glucose 6-phosphate. ATP + alpha-D-Glucose <=> ADP + alpha-D-Glucose 6-phosphate (R01786, EC 2.7.1.2). Catalysed by glucokinase: NXS98_05350, NXS98_05735.
2) alpha-D-Glucose 6-phosphate => D-Glucose 1-phosphate. Reaction R00959. No gene is listed for this step.
3) D-Glucose 1-phosphate => UDP-glucose. UTP + D-Glucose 1-phosphate <=> Diphosphate + UDP-glucose (R00289, EC 2.7.7.9). Catalysed by UTP--glucose-1-phosphate uridylyltransferase: NXS98_01825, NXS98_03950.

GDP-DDmanHep biosynthesis, sedoheptulose-7P => GDP-DDmanHep (module M01028, partly present):
1) Sedoheptulose 7-phosphate <=> D-glycero-alpha-D-manno-Heptose 7-phosphate (R09769, EC 5.3.1.28). Catalysed by D-sedoheptulose 7-phosphate isomerase: NXS98_13260.
2) D-glycero-alpha-D-manno-Heptose 7-phosphate => D-glycero-alpha-D-manno-Heptose 1,7-bisphosphate. Reaction R09770. No gene is listed for this step.
3) D-glycero-alpha-D-manno-Heptose 1,7-bisphosphate => D-glycero-alpha-D-manno-Heptose 1-phosphate. D-glycero-alpha-D-manno-Heptose 1,7-bisphosphate + H2O <=> D-glycero-alpha-D-manno-Heptose 1-phosphate + Orthophosphate (R09771, EC 3.1.3.83). Catalysed by D-glycero-D-manno-heptose 1,7-bisphosphate phosphatase: NXS98_01640, NXS98_14960.
4) D-glycero-alpha-D-manno-Heptose 1-phosphate => GDP-D-glycero-alpha-D-manno-heptose. Reaction R09772. No gene is listed for this step.

UDP-MurNAc biosynthesis, anhMurNAc => UDP-MurNAc (module M00996, partly present):
1) 1,6-Anhydro-N-acetyl-beta-muramate => N-Acetylmuramic acid 6-phosphate. Reaction R12755. No gene is listed for this step.
2) N-Acetylmuramic acid 6-phosphate => N-Acetylmuramate. Reaction R11785. No gene is listed for this step.
3) N-Acetylmuramate => N-Acetylmuramic acid alpha-1-phosphate. N-Acetylmuramate + ATP <=> N-Acetylmuramic acid alpha-1-phosphate + ADP (R11024, EC 2.7.1.221). Catalysed by N-acetylmuramate 1-kinase: NXS98_05525.
4) N-Acetylmuramic acid alpha-1-phosphate => UDP-N-acetylmuramate. N-Acetylmuramic acid alpha-1-phosphate + UTP <=> UDP-N-acetylmuramate + Diphosphate (R11025, EC 2.7.7.99). Catalysed by N-acetyl-alpha-D-muramate 1-phosphate uridylyltransferase: NXS98_05520.

Further reactions:
  UDP-N-acetyl-alpha-D-glucosamine => UDP-2-acetamido-2,6-dideoxy-beta-L-arabino-hexos-4-ulose. UDP-N-acetyl-alpha-D-glucosamine <=> UDP-2-acetamido-2,6-dideoxy-beta-L-arabino-hexos-4-ulose + H2O (R09697, EC 4.2.1.115). Catalysed by UDP-N-acetylglucosamine 4,6-dehydratase: pseB (NXS98_15015).
  UDP-glucose <=> UDP-alpha-D-galactose (R00291, EC 5.1.3.2). Catalysed by UDP-glucose 4-epimerase: galE (NXS98_09610).
  D-Glucose 1-phosphate => ADP-glucose. ATP + D-Glucose 1-phosphate <=> Diphosphate + ADP-glucose (R00948, EC 2.7.7.27). Catalysed by glucose-1-phosphate adenylyltransferase: NXS98_17305.
  GDP-mannose => GDP-D-mannuronate. GDP-mannose + H2O + 2 NAD+ <=> GDP-D-mannuronate + 2 NADH + 2 H+ (R00880, EC 1.1.1.132). Catalysed by GDP-mannose 6-dehydrogenase: NXS98_06570.
  GDP-mannose <=> GDP-L-galactose (R00889, EC 5.1.3.18). Catalysed by GDP-D-mannose 3', 5'-epimerase: NXS98_09245.
  GDP-mannose <=> GDP-L-gulose (R07672, EC 5.1.3.18). Catalysed by GDP-D-mannose 3', 5'-epimerase: NXS98_09245.
  alpha-D-Glucose 6-phosphate <=> D-Fructose 6-phosphate (R13199, EC 5.3.1.9). Catalysed by glucose-6-phosphate isomerase: NXS98_11895.
  N-Acetyl-D-glucosamine => N-Acetyl-alpha-D-glucosamine 1-phosphate. N-Acetyl-D-glucosamine + ATP <=> N-Acetyl-alpha-D-glucosamine 1-phosphate + ADP (R08968, EC 2.7.1.162, 2.7.1.-). Catalysed by N-acetylmuramate 1-kinase: NXS98_05525.

Modules complete in this genome:
  CMP-KDO biosynthesis, ribulose-5P => CMP-KDO (M00063)
  UDP-Gal biosynthesis, Gal => UDP-Gal (M00554)
  dTDP-L-Rha biosynthesis, Glc-1P => dTDP-L-Rha (M00793)
  UDP-GlcA/GalA biosynthesis, UDP-Glc => UDP-GlcA => UDP-GalA (M00999)
  GDP-Man biosynthesis, Fru-6P => GDP-Man (M01000)
